One subsystem of Path2Models BMID000000142366, a genome-scale metabolic model of Vibrio cholerae LMA3984-4: 20 reactions and 9 genes.
The model assigns no subsystems; reactions are grouped by the KEGG pathway of their KEGG reaction, so a group may be only a fragment of its pathway. Arrows are two-way because the pipeline did not curate directions.

reaction | equation | compartment | EC | gene rule | PMID
butanoyl-CoA:acetyl-CoA C-butanoyltransferase | CoA + 3-oxohexanoyl-CoA <=> acetyl-CoA(4-) + butanoyl-CoA | intracellular | 2.3.1.155, 2.3.1.16, 2.3.1.9 | VCLMA_B0477 | -
(S)-hydroxyhexanoyl-CoA:NAD+ oxidoreductase | H(+) + NADH(2-) + 3-oxohexanoyl-CoA <=> (S)-3-hydroxyhexanoyl-CoA + NAD(+) | intracellular | 1.1.1.211, 1.1.1.35 | VCLMA_A0903 or VCLMA_A2448 | -
(S)-Hydroxyhexanoyl-CoA hydro-lyase | H2O + trans-hex-2-enoyl-CoA <=> (S)-3-hydroxyhexanoyl-CoA | intracellular | 4.2.1.-, 4.2.1.17, 4.2.1.74 | VCLMA_A0903 or VCLMA_A2448 | -
(S)-hydroxyoctanoyl-CoA:NAD+ oxidoreductase | H(+) + NADH(2-) + 3-oxooctanoyl-CoA <=> (S)-3-hydroxyoctanoyl-CoA + NAD(+) | intracellular | 1.1.1.211, 1.1.1.35 | VCLMA_A0903 or VCLMA_A2448 | -
(S)-Hydroxyoctanoyl-CoA hydro-lyase | H2O + trans-oct-2-enoyl-CoA <=> (S)-3-hydroxyoctanoyl-CoA | intracellular | 4.2.1.17, 4.2.1.74 | VCLMA_A0903 or VCLMA_A2448 | -
(S)-hydroxydecanoyl-CoA:NAD+ oxidoreductase | H(+) + NADH(2-) + 3-oxodecanoyl-CoA <=> (S)-3-hydroxydecanoyl-CoA + NAD(+) | intracellular | 1.1.1.211, 1.1.1.35 | VCLMA_A0903 or VCLMA_A2448 | -
(S)-Hydroxydecanoyl-CoA hydro-lyase | H2O + trans-dec-2-enoyl-CoA <=> (S)-3-hydroxydecanoyl-CoA | intracellular | 4.2.1.17, 4.2.1.74 | VCLMA_A0903 or VCLMA_A2448 | -
(S)-3-hydroxydodecanoyl-CoA:NAD+ oxidoreductase | H(+) + NADH(2-) + 3-oxolauroyl-CoA <=> (S)-3-hydroxylauroyl-CoA + NAD(+) | intracellular | 1.1.1.211, 1.1.1.35 | VCLMA_A0903 or VCLMA_A2448 | -
(S)-3-Hydroxydodecanoyl-CoA hydro-lyase | H2O + trans-dodec-2-enoyl-CoA(4-) <=> (S)-3-hydroxylauroyl-CoA | intracellular | 4.2.1.17, 4.2.1.74 | VCLMA_A0903 or VCLMA_A2448 | -
(S)-3-Hydroxytetradecanoyl-CoA:NAD+ oxidoreductase | H(+) + NADH(2-) + 3-oxotetradecanoyl-CoA <=> (S)-3-hydroxytetradecanoyl-CoA + NAD(+) | intracellular | 1.1.1.211, 1.1.1.35 | VCLMA_A0903 or VCLMA_A2448 | -
(S)-3-Hydroxytetradecanoyl-CoA hydro-lyase | H2O + trans-tetradec-2-enoyl-CoA <=> (S)-3-hydroxytetradecanoyl-CoA | intracellular | 4.2.1.17, 4.2.1.74 | VCLMA_A0903 or VCLMA_A2448 | -
(S)-3-Hydroxyhexadecanoyl-CoA:NAD+ oxidoreductase | H(+) + NADH(2-) + 3-oxopalmitoyl-CoA(4-) <=> NAD(+) + (S)-3-hydroxypalmitoyl-CoA | intracellular | 1.1.1.211, 1.1.1.35 | VCLMA_A0903 or VCLMA_A2448 | -
(S)-3-Hydroxyhexadecanoyl-CoA hydro-lyase | H2O + (E)-hexadec-2-enoyl-CoA <=> (S)-3-hydroxypalmitoyl-CoA | intracellular | 4.2.1.17, 4.2.1.74 | VCLMA_A0903 or VCLMA_A2448 | -
hexadecanoyl-CoA:NADP+ trans-2-oxidoreductase | H(+) + (E)-hexadec-2-enoyl-CoA + NADPH <=> NADP(+) + palmitoyl-CoA | intracellular | 1.3.1.38, 1.3.1.8 | VCLMA_A1955 | -
trans-Tetradec-2-enoyl-CoA reductase | H(+) + NADPH + trans-tetradec-2-enoyl-CoA <=> myristoyl-CoA(4-) + NADP(+) | intracellular | 1.3.1.38, 1.3.1.8 | VCLMA_A1955 | -
trans-Dodec-2-enoyl-CoA reductase | H(+) + NADPH + trans-dodec-2-enoyl-CoA(4-) <=> lauroyl-CoA(4-) + NADP(+) | intracellular | 1.3.1.38, 1.3.1.8 | VCLMA_A1955 | -
trans-Dec-2-enoyl-CoA reductase | H(+) + trans-dec-2-enoyl-CoA + NADPH <=> decanoyl-CoA + NADP(+) | intracellular | 1.3.1.38, 1.3.1.8 | VCLMA_A1955 | -
trans-Oct-2-enoyl-CoA reductase | H(+) + NADPH + trans-oct-2-enoyl-CoA <=> octanoyl-CoA(4-) + NADP(+) | intracellular | 1.3.1.38, 1.3.1.8 | VCLMA_A1955 | -
trans-Hex-2-enoyl-CoA reductase | H(+) + NADPH + trans-hex-2-enoyl-CoA <=> NADP(+) + hexanoyl-CoA | intracellular | 1.3.1.38, 1.3.1.8 | VCLMA_A1955 | -
Palmitoyl-CoA hydrolase | H2O + palmitoyl-CoA <=> H(+) + palmitate + CoA | intracellular | 3.1.2.2, 3.1.2.22 | VCLMA_A1489 or VCLMA_A0919 or VCLMA_B0565 or VCLMA_A1725 or VCLMA_A2186 | -

Genes: VCLMA_B0477, VCLMA_A0903, VCLMA_A2448, VCLMA_A1489, VCLMA_A0919, VCLMA_B0565, VCLMA_A1725, VCLMA_A2186, VCLMA_A1955

Subsystem: Fatty acid elongation